Pathway: D-Amino acid metabolism - Herbaspirillum sp. DW155
KEGG pathway hew00470
Organism: Herbaspirillum sp. DW155 (Prokaryotes > Bacteria > Betaproteobacteria > Herbaspirillum)
Projected from a reference pathway through KEGG orthologs, so not all of it need apply to this organism.
Class: Metabolism > Metabolism of other amino acids

Reactions
* 2,5-Dioxopentanoate => 2-Oxoglutarate. 2,5-Dioxopentanoate + NADP+ + H2O <=> 2-Oxoglutarate + NADPH + H+ (R00264, EC 1.2.1.26). Catalysed by 2,5-dioxopentanoate dehydrogenase: HBDW_01460.
* D-Arginine => 5-Guanidino-2-oxopentanoate. D-Arginine + Acceptor + H2O <=> 5-Guanidino-2-oxopentanoate + Ammonia + Reduced acceptor (R11018, EC 1.4.99.6). Catalysed by D-arginine dehydrogenase: HBDW_12370.
* D-Ornithine <=> 5-Amino-2-oxopentanoic acid. D-Ornithine + 2-Oxo acid <=> 5-Amino-2-oxopentanoic acid + D-Amino acid (R02459, EC 2.6.1.21). Catalysed by D-alanine transaminase: HBDW_49070.
* D-Arginine <=> 5-Guanidino-2-oxopentanoate. D-Arginine + 2-Oxo acid <=> 5-Guanidino-2-oxopentanoate + D-Amino acid (R02924, EC 2.6.1.21). Catalysed by D-alanine transaminase: HBDW_49070.
* L-Alanine <=> D-Alanine (R00401, EC 5.1.1.1). Catalysed by alanine racemase: alr (HBDW_20840).
* D-Alanine <=> Pyruvate. D-Alanine + 2-Oxoglutarate <=> Pyruvate + D-Glutamate (R01148, EC 2.6.1.21). Catalysed by D-alanine transaminase: HBDW_49070.
* D-Alanine => D-Alanyl-D-alanine. ATP + 2 D-Alanine <=> ADP + Orthophosphate + D-Alanyl-D-alanine (R01150, EC 6.3.2.4). Catalysed by D-alanine-D-alanine ligase: HBDW_03030.
* D-Alanine <=> Pyruvate. D-Amino acid + Pyruvate <=> 2-Oxo acid + D-Alanine (R01344, EC 2.6.1.21). Catalysed by D-alanine transaminase: HBDW_49070.
* L-Aspartate <=> D-Aspartate (R00491, EC 5.1.1.13). Catalysed by aspartate racemase: HBDW_24840.
* D-Glutamate => UDP-N-acetylmuramoyl-L-alanyl-D-glutamate. ATP + UDP-N-acetylmuramoyl-L-alanine + D-Glutamate <=> ADP + Orthophosphate + UDP-N-acetylmuramoyl-L-alanyl-D-glutamate (R02783, EC 6.3.2.9). Catalysed by UDP-N-acetylmuramoylalanine--D-glutamate ligase: murD (HBDW_02990).
* L-Glutamate <=> D-Glutamate (R00260, EC 5.1.1.3). Catalysed by glutamate racemase: murI (HBDW_14340).
* D-Phenylalanine => Phenylpyruvate. D-Phenylalanine + H2O + Quinone <=> Phenylpyruvate + Ammonia + Hydroquinone (R01374, EC 1.4.5.1). Catalysed by D-amino-acid dehydrogenase: HBDW_02870, HBDW_13450, HBDW_15680, HBDW_21750, HBDW_48720.
* D-Phenylalanine <=> Phenylpyruvate. D-Phenylalanine + 2-Oxoglutarate <=> Phenylpyruvate + D-Glutamate (R01582, EC 2.6.1.21). Catalysed by D-alanine transaminase: HBDW_49070.
* L-Proline <=> D-Proline (R01255, EC 5.1.1.4). Catalysed by proline racemase: HBDW_01730.
* LL-2,6-Diaminoheptanedioate <=> meso-2,6-Diaminoheptanedioate (R02735, EC 5.1.1.7). Catalysed by diaminopimelate epimerase: dapF (HBDW_44330).
* meso-2,6-Diaminoheptanedioate => L-Lysine. meso-2,6-Diaminoheptanedioate <=> L-Lysine + CO2 (R00451, EC 4.1.1.20). Catalysed by diaminopimelate decarboxylase: lysA (HBDW_01940).
* D-Lysine => 6-Amino-2-oxohexanoate. D-Lysine + 2-Oxo acid <=> 6-Amino-2-oxohexanoate + D-Amino acid (R02851, EC 2.6.1.21). Catalysed by D-alanine transaminase: HBDW_49070.

Other genes on the map
* HBDW_47290
